Primary bile acid biosynthesis in [Clostridium] sp. 2789STDY5608884 (metagenomic species pangenome msp_0373)
Subsystem of Gut microbiome atlas model msp_0373, a genome-scale metabolic model of [Clostridium] sp. 2789STDY5608884 (metagenomic species pangenome msp_0373). It holds 4 reactions.
The model file names no subsystems; reactions are grouped by the subsystem or pathway that their identifiers have in BiGG, VMH, KEGG or MetaCyc, so a group may be only a fragment of its pathway.

1. Taurocholate amidohydrolase (rxn02015), EC 3.5.1.24
   H2O + Taurocholate <=> Taurine + Cholate  (cytosol)

2. chenodeoxycholoyltaurine amidohydrolase (rxn02796), EC 3.5.1.24, 3.5.1.74
   H2O + Taurochenodeoxycholate <=> Taurine + Chenodiol  (cytosol)

3. Glycochenodeoxycholate amidohydrolase (rxn02795), EC 3.5.1.24
   H2O + Glycochenodeoxycholate <=> Glycine + Chenodiol  (cytosol)

4. Glycocholate amidohydrolase (rxn04068), EC 3.5.1.24
   H2O + Glycocholate <=> Glycine + Cholate  (cytosol)